Pathway: Caprolactam degradation - Brucella canis HSK A52141
KEGG pathway bsk00930
Organism: Brucella canis HSK A52141 (Prokaryotes > Bacteria > Alphaproteobacteria > Brucella)
The steps and any description are KEGG's general ones. This genome's genes are matched to them by orthology.
Class: Metabolism > Xenobiotics biodegradation and metabolism

[Reactions]
Adipyl-CoA => 5-Carboxy-2-pentenoyl-CoA. Adipyl-CoA + FAD <=> 5-Carboxy-2-pentenoyl-CoA + FADH2 (R06943, EC 1.3.99.-). Catalysed by acyl-CoA dehydrogenase: BCA52141_II0891, BCA52141_II1440.
5-Carboxy-2-pentenoyl-CoA => (3S)-3-Hydroxyadipyl-CoA. 5-Carboxy-2-pentenoyl-CoA + H2O <=> (3S)-3-Hydroxyadipyl-CoA (R06942, EC 4.2.1.17). Catalysed by enoyl-CoA hydratase: BCA52141_I1702, BCA52141_II0889, BCA52141_II1441; 3-hydroxyacyl-CoA dehydrogenase / enoyl-CoA hydratase / 3-hydroxybutyryl-CoA epimerase: BCA52141_II0074.
(3S)-3-Hydroxyadipyl-CoA => 3-Oxoadipyl-CoA. (3S)-3-Hydroxyadipyl-CoA + NAD+ <=> 3-Oxoadipyl-CoA + NADH + H+ (R06941, EC 1.1.1.35). Catalysed by 3-hydroxyacyl-CoA dehydrogenase / enoyl-CoA hydratase / 3-hydroxybutyryl-CoA epimerase: BCA52141_II0074.
